# One carbon pool by folate - Pseudoalteromonas sp. R3
KEGG pathway psrr00670
Organism: Pseudoalteromonas sp. R3 (Prokaryotes > Bacteria > other Gammaproteobacteria > Pseudoalteromonas)
Genes are placed on KEGG's reference pathway by orthology. The organism may not use every step.
Class: Metabolism > Metabolism of cofactors and vitamins

## Betaine biosynthesis, choline => betaine (module M00555, complete in this genome)
(1) Choline => Betaine aldehyde. Choline + Acceptor <=> Betaine aldehyde + Reduced acceptor (R01025, EC 1.1.99.1). Catalysed by choline dehydrogenase: betA (ELR70_02725).
(2) Betaine aldehyde => Betaine. Betaine aldehyde + NAD+ + H2O <=> Betaine + NADH + 2 H+ (R02565, EC 1.2.1.8). Catalysed by betaine-aldehyde dehydrogenase: ELR70_02730. Alternatively: Betaine aldehyde + NADP+ + H2O <=> Betaine + NADPH + 2 H+ (R02566, EC 1.2.1.8). Catalysed by betaine-aldehyde dehydrogenase: ELR70_02730.

## C1-unit interconversion, prokaryotes (module M00140, partly present)
(1) Tetrahydrofolate <=> 5,10-Methylenetetrahydrofolate. 5,10-Methylenetetrahydrofolate + Glycine + H2O <=> Tetrahydrofolate + L-Serine (R00945, EC 2.1.2.1). Catalysed by glycine hydroxymethyltransferase: ELR70_20010.
(2) 5,10-Methylenetetrahydrofolate <=> 5,10-Methenyltetrahydrofolate. 5,10-Methylenetetrahydrofolate + NADP+ <=> 5,10-Methenyltetrahydrofolate + NADPH (R01220, EC 1.5.1.5). Catalysed by methylenetetrahydrofolate dehydrogenase (NADP+) / methenyltetrahydrofolate cyclohydrolase: folD (ELR70_09510).
(3) 5,10-Methenyltetrahydrofolate <=> 10-Formyltetrahydrofolate. 5,10-Methenyltetrahydrofolate + H2O <=> 10-Formyltetrahydrofolate + H+ (R01655, EC 3.5.4.9). Catalysed by methylenetetrahydrofolate dehydrogenase (NADP+) / methenyltetrahydrofolate cyclohydrolase: folD.
(4) 10-Formyltetrahydrofolate <=> Tetrahydrofolate. Reaction R00943. No gene is listed for this step.

## Further reactions
  L-Methionine => S-Adenosyl-L-methionine. Orthophosphate + Diphosphate + S-Adenosyl-L-methionine <=> ATP + L-Methionine + H2O (R00177, EC 2.5.1.6). Catalysed by S-adenosylmethionine synthetase: ELR70_05395, ELR70_10690.
  5-Methyltetrahydrofolate <=> Tetrahydrofolate. 5-Methyltetrahydrofolate + L-Homocysteine <=> Tetrahydrofolate + L-Methionine (R00946, EC 2.1.1.13). Catalysed by 5-methyltetrahydrofolate--homocysteine methyltransferase: ELR70_19410.
  Tetrahydrofolate <=> 5,10-Methylenetetrahydrofolate. [Protein]-S8-aminomethyldihydrolipoyllysine + Tetrahydrofolate <=> Dihydrolipoylprotein + 5,10-Methylenetetrahydrofolate + Ammonia (R04125, EC 2.1.2.10). Catalysed by glycine cleavage system T protein (aminomethyltransferase): gcvT (ELR70_10055).
  5,10-Methylenetetrahydrofolate <=> Dihydrofolate. dUMP + 5,10-Methylenetetrahydrofolate <=> Dihydrofolate + dTMP (R02101, EC 2.1.1.45). Catalysed by thymidylate synthase: ELR70_09700.
  Dihydrofolate <=> Tetrahydrofolate. Tetrahydrofolate + NAD+ <=> Dihydrofolate + NADH + H+ (R00936, EC 1.5.1.3). Catalysed by dihydrofolate reductase: ELR70_22145; dihydromonapterin reductase / dihydrofolate reductase: ELR70_05350.
  Dihydrofolate <=> Tetrahydrofolate. Tetrahydrofolate + NADP+ <=> Dihydrofolate + NADPH + H+ (R00939, EC 1.5.1.3). Catalysed by dihydrofolate reductase: ELR70_22145; dihydromonapterin reductase / dihydrofolate reductase: ELR70_05350.
  5,10-Methenyltetrahydrofolate => Folinic acid. Folinic acid <=> 5,10-Methenyltetrahydrofolate + H2O (R02300, EC 2.1.2.10). Catalysed by glycine cleavage system T protein (aminomethyltransferase): gcvT.
  Folinic acid => 5,10-Methenyltetrahydrofolate. ATP + Folinic acid + H+ <=> ADP + Orthophosphate + 5,10-Methenyltetrahydrofolate (R02301, EC 6.3.3.2). Catalysed by 5-formyltetrahydrofolate cyclo-ligase: ELR70_08605.
  5,10-Methenyltetrahydrofolate => Tetrahydrofolate. 5'-Phosphoribosylglycinamide + 5,10-Methenyltetrahydrofolate + H2O <=> 5'-Phosphoribosyl-N-formylglycinamide + Tetrahydrofolate (R04326, EC 2.1.2.2). Catalysed by phosphoribosylglycinamide formyltransferase 1: ELR70_12460, ELR70_22410, ELR70_22480.
  10-Formyltetrahydrofolate => Tetrahydrofolate. 10-Formyltetrahydrofolate + H2O <=> Formate + Tetrahydrofolate (R00944, EC 3.5.1.10). Catalysed by formyltetrahydrofolate deformylase: purU (ELR70_07815).
  10-Formyltetrahydrofolate <=> Tetrahydrofolate. 10-Formyltetrahydrofolate + 5'-Phosphoribosylglycinamide <=> Tetrahydrofolate + 5'-Phosphoribosyl-N-formylglycinamide (R04325, EC 2.1.2.2). Catalysed by phosphoribosylglycinamide formyltransferase 1: ELR70_12460, ELR70_22410, ELR70_22480.
  10-Formyltetrahydrofolate <=> Tetrahydrofolate. 10-Formyltetrahydrofolate + 1-(5'-Phosphoribosyl)-5-amino-4-imidazolecarboxamide <=> Tetrahydrofolate + 1-(5'-Phosphoribosyl)-5-formamido-4-imidazolecarboxamide (R04560, EC 2.1.2.3). Catalysed by phosphoribosylaminoimidazolecarboxamide formyltransferase / IMP cyclohydrolase: purH (ELR70_07615).
  Folate => Tetrahydrofolate. Tetrahydrofolate + 2 NAD+ <=> Folate + 2 NADH + 2 H+ (R00937, EC 1.5.1.3). Catalysed by dihydrofolate reductase: ELR70_22145.
  Folate => Tetrahydrofolate. Tetrahydrofolate + 2 NADP+ <=> Folate + 2 NADPH + 2 H+ (R00940, EC 1.5.1.3). Catalysed by dihydrofolate reductase: ELR70_22145.
  Folate <=> Dihydrofolate. Dihydrofolate + NAD+ <=> Folate + NADH + H+ (R02235, EC 1.5.1.3). Catalysed by dihydrofolate reductase: ELR70_22145.
  Folate <=> Dihydrofolate. Dihydrofolate + NADP+ <=> Folate + NADPH + H+ (R02236, EC 1.5.1.3). Catalysed by dihydrofolate reductase: ELR70_22145.

## Other genes on the map
  ELR70_10065: aminomethyl-transferring glycine dehydrogenase [K00281; EC 1.4.4.2]
  ELR70_02550: dihydrolipoyl dehydrogenase [K00382; EC 1.8.1.4]
  lpdA (ELR70_21040): (GenBank) dihydrolipoyl dehydrogenase [K00382; EC 1.8.1.4]
  gcvH (ELR70_10060): (GenBank) glycine cleavage system protein GcvH [K02437]

## Modules complete in this genome
  Tetrahydrofolate biosynthesis, GTP => THF (M00126)
  Betaine biosynthesis, choline => betaine (M00555)
  Glycine cleavage system (M00621)
